A KEGG organism pathway
Organism: Methylobacterium sp. CLZ (Prokaryotes > Bacteria > Alphaproteobacteria > Methylobacterium)
Genes are placed on KEGG's reference pathway by orthology. The organism may not use every step.
Only part of this genome's gene assignments is listed here.

Reaction sequence 1
1) Sulfate => Adenylyl sulfate. ATP + Sulfate <=> Diphosphate + Adenylyl sulfate (R00529, EC 2.7.7.4). Catalysed by sulfate adenylyltransferase subunit 1: cysN (CLZ_10080); sulfate adenylyltransferase subunit 2: cysD (CLZ_10085).
2) Adenylyl sulfate => 3'-Phosphoadenylyl sulfate. ATP + Adenylyl sulfate <=> ADP + 3'-Phosphoadenylyl sulfate (R00509, EC 2.7.1.25). Catalysed by adenylylsulfate kinase: cysC (CLZ_12830).
3) 3'-Phosphoadenylyl sulfate => Sulfite. Thioredoxin + 3'-Phosphoadenylyl sulfate <=> Thioredoxin disulfide + Sulfite + Adenosine 3',5'-bisphosphate (R02021, EC 1.8.4.8). Catalysed by phosphoadenosine phosphosulfate reductase: CLZ_10090.
4) Sulfite => Hydrogen sulfide. Hydrogen sulfide + 3 NADP+ + 3 H2O <=> Sulfite + 3 NADPH + 3 H+ (R00858, EC 1.8.1.2). Catalysed by sulfite reductase (NADPH) flavoprotein alpha-component: CLZ_10100; sulfite reductase (NADPH) hemoprotein beta-component: CLZ_10105.

Further reactions
Thiosulfate => Sulfate. Thiosulfate + 5 H2O + 8 Ferricytochrome c <=> 2 Sulfate + 8 Ferrocytochrome c + 10 H+ (R10151). Catalysed by L-cysteine S-thiosulfotransferase: soxA (CLZ_18740); L-cysteine S-thiosulfotransferase: soxX (CLZ_18725); S-sulfosulfanyl-L-cysteine sulfohydrolase: soxB (CLZ_18745); sulfane dehydrogenase subunit SoxC: soxC (CLZ_18750); sulfur-oxidizing protein SoxY: CLZ_08055, soxY (CLZ_18730); sulfur-oxidizing protein SoxZ: soxZ (CLZ_18735).
Hydrogen sulfide => L-Cysteine. O-Acetyl-L-serine + Hydrogen sulfide <=> L-Cysteine + Acetate (R00897, EC 2.5.1.47). Catalysed by cysteine synthase: cysK (CLZ_04190), CLZ_06295.

The pathway described above: Sulfur cycle - Methylobacterium sp. CLZ
KEGG pathway mecl01320
Class: Pathway map

Modules complete in this genome
Cysteine biosynthesis, serine => cysteine (M00021)
Assimilatory sulfate reduction, sulfate => H2S (M00176)
Sulfur oxidation, SOX system, thiosulfate => sulfate (M00595)
